Pathway: Taurine and hypotaurine metabolism - Sphingobium sp. JS3065
KEGG pathway spjs00430
Organism: Sphingobium sp. JS3065 (Prokaryotes > Bacteria > Alphaproteobacteria > Sphingobium)
Genes are placed on KEGG's reference pathway by orthology. The organism may not use every step.
Only part of this genome's gene assignments is listed here.
Class: Metabolism > Metabolism of other amino acids

Reactions:
  Acetyl-CoA <=> Acetyl phosphate. Acetyl-CoA + Orthophosphate <=> CoA + Acetyl phosphate (R00230, EC 2.3.1.8). Catalysed by phosphate acetyltransferase: NUH86_04995.
  L-Glutamate => 2-Oxoglutarate. L-Glutamate + NAD+ + H2O <=> 2-Oxoglutarate + Ammonia + NADH + H+ (R00243, EC 1.4.1.2). Catalysed by glutamate dehydrogenase: NUH86_21600.
  L-Alanine <=> Pyruvate. L-Alanine + NAD+ + H2O <=> Pyruvate + Ammonia + NADH + H+ (R00396, EC 1.4.1.1). Catalysed by alanine dehydrogenase: ald (NUH86_16110).

Modules complete in this genome:
  Phosphate acetyltransferase-acetate kinase pathway, acetyl-CoA => acetate (M00579)
